Polyketide sugar unit biosynthesis in Thermus thermophilus JL-18
Subsystem of Path2Models BMID000000142516, a genome-scale metabolic model of Thermus thermophilus JL-18. It holds 1 reaction and 1 gene.
The model assigns no subsystems; reactions are grouped by the KEGG pathway of their KEGG reaction, so a group may be only a fragment of its pathway. Arrows are two-way because the pipeline did not curate directions.

1. dTTP:alpha-D-glucose-1-phosphate thymidylyltransferase (MNXR31449_i), EC 2.7.7.24, 2.7.7.33
   H(+) + diphosphate(3-) + dTDP-alpha-D-glucose ⇌ H(+) + dTTP(3-) + alpha-D-glucose 1-phosphate(2-)  (intracellular)
   Genes: TtJL18_0179
   KEGG R02328